A KEGG organism pathway
Organism: Stutzerimonas stutzeri 28a24 (Prokaryotes > Bacteria > other Gammaproteobacteria > Stutzerimonas)
Genes are placed on KEGG's reference pathway by orthology. The organism may not use every step.
Only part of this genome's gene assignments is listed here.

## Reactions
- 3-Oxo-OPC8-CoA => OPC6-CoA. OPC6-CoA + Acetyl-CoA <=> CoA + 3-Oxo-OPC8-CoA (R07891, EC 2.3.1.16). Catalysed by acetyl-CoA acyltransferase: CH92_08140, fadA (CH92_13765).
- 3-Oxo-OPC6-CoA => OPC4-CoA. OPC4-CoA + Acetyl-CoA <=> CoA + 3-Oxo-OPC6-CoA (R07895, EC 2.3.1.16). Catalysed by acetyl-CoA acyltransferase: CH92_08140, fadA.
- 3-Oxo-OPC4-CoA => (+)-7-Isojasmonic acid CoA. (+)-7-Isojasmonic acid CoA + Acetyl-CoA <=> CoA + 3-Oxo-OPC4-CoA (R07899, EC 2.3.1.16). Catalysed by acetyl-CoA acyltransferase: CH92_08140, fadA.

This pathway is alpha-Linolenic acid metabolism - Stutzerimonas stutzeri 28a24.
KEGG pathway pstt00592
Class: Metabolism > Lipid metabolism
